SRR9206474.asm1 (Gibbons-Lab/2021_microbiome_course_data): Carbohydrates and related molecules
Organism: an organism or community that the file does not name
10 reactions and 7 genes.
The model file names no subsystems; reactions are grouped by the subsystem or pathway that their identifiers have in BiGG, VMH, KEGG or MetaCyc, so a group may be only a fragment of its pathway.

1. Aldehyde dehydrogenase  aminoacetaldehyde  NAD (ALDD31_1)
   Aminoacetaldehyde C2H5NO + H2O + Nicotinamide adenine dinucleotide -> Glycine + 2 H+ + Nicotinamide adenine dinucleotide - reduced  (cytosol)

2. Arabinose reductase (ARABRr), EC 1.1.1.2, 1.1.1.21
   L-Arabinose + H+ + Nicotinamide adenine dinucleotide phosphate - reduced <-> L Arabinitol + Nicotinamide adenine dinucleotide phosphate  (cytosol)
   Genes: k141_3344_1

3. Galactarate dehydratase (GALCTD_1), EC 4.2.1.42
   D Galactarate -> 5 Dehydro 4 deoxy D glucarate + H2O  (cytosol)
   Genes: k141_3352_107

4. 5 dehydro 4 deoxyglucarate dehydratase (D4DGCD)
   5 Dehydro 4 deoxy D glucarate + H+ -> 2 5 Dioxopentanoate + CO2 + H2O  (cytosol)

5. Glyoxalate carboligase (GLXCBL), EC 4.1.1.47
   2 Glyoxylate + H+ -> 2 Hydroxy 3 oxopropanoate + CO2  (cytosol)
   Genes: k141_3291_32

6. 2 hydroxy 3 oxopropionate reductase  NAD (HOXPRx), EC 1.1.1.60
   (R)-Glycerate + Nicotinamide adenine dinucleotide <-> 2 Hydroxy 3 oxopropanoate + H+ + Nicotinamide adenine dinucleotide - reduced  (cytosol)

7. Inositol catabolic reactions  lumped (INSCR)
   2-Inosose + ATP -> ADP + Dihydroxyacetone phosphate + 2 H+ + Malonate semialdehyde  (cytosol)
   Genes: k141_2676_37 and k141_3291_32

8. Alpha N arabinofuranosidase (LAAF)
   Alpha L Arabinan + 3 H2O -> 3 L-Arabinose  (extracellular space)
   Genes: k141_2152_19

9. B phosphoglucomutase (PGMT_B), EC 5.4.2.6
   Beta D glucose 6 phosphate <-> Beta D Glucose 1 phosphate  (cytosol)
   Genes: k141_636_182

10. Succinate dehydrogenase (SUCD5_BS)
   Flavin adenine dinucleotide reduced [cytosol] + 2 H+ [extracellular space] + Menaquinone 7 [cytosol] -> Flavin adenine dinucleotide oxidized [cytosol] + 2 H+ [cytosol] + Menaquinol 7 [cytosol]
   Genes: k141_1749_2